AGORA2 Salmonella enterica subsp enterica serovar Choleraesuis str A50: Nucleotide interconversion
Organism: Salmonella enterica subsp enterica serovar Choleraesuis str A50
75 reactions and 44 genes.

reaction | equation | compartment | EC | gene rule | PMID
23PDE2: 2,3-Cyclic UMP 3-nucleotidohydrolase | 2,3-cyclic UMP(1-) + H2O => 3-UMP(2-) + H+ | cytosol | 3.1.4.16 | SCA50_RS30185 or SCA50_RS27610 | -
23PDE4: 2,3-Cyclic CMP 3-nucleotidohydrolase | 2,3-Cyclic CMP + H2O => 3-cmp + H+ | cytosol | 3.1.4.16 | SCA50_RS30185 or SCA50_RS27610 | -
23PDE7: 2,3-Cyclic AMP 3-nucleotidohydrolase | 2,3-Cyclic AMP + H2O => 3-AMP(2-) + H+ | cytosol | 3.1.4.16 | SCA50_RS30185 or SCA50_RS27610 | -
23PDE9: 2,3-Cyclic GMP 3-nucleotidohydrolase | 2,3-Cyclic GMP + H2O => 3-GMP + H+ | cytosol | 3.1.4.16 | SCA50_RS27610 or SCA50_RS30185 | -
ADK1: Adenylate Kinase | AMP + ATP <=> 2 ADP | cytosol | 2.7.4.3 | 904139.4.585_17.peg | -
ADK2: adenylate kinase (Inorganic triphosphate) | AMP + triphosphate(5-) <=> ADP + Diphosphate | cytosol | 2.7.4.3 | SCA50_RS28935 or SCA50_RS09515 | -
ADK3: Adentylate Kinase (GTP) | AMP + GTP <=> ADP + GDP | cytosol | 2.7.4.10, 2.7.4.4 | 904139.4.585_17.peg | -
ADNCYC: Adenylate Cyclase | ATP => 3,5-cyclic AMP(1-) + Diphosphate | cytosol | 4.6.1.1 | (SCA50_RS22040 or SCA50_RS25440) or (SCA50_RS22040 or SCA50_RS25440) | -
ADPRDP: ADPribose Diphosphatase | ADPribose + H2O => AMP + 2 H+ + alpha-D-Ribose 5-phosphate | cytosol | 3.6.1.13 | SCA50_RS21950 | -
AMPN: AMP nucleosidase | AMP + H2O => Adenine + alpha-D-Ribose 5-phosphate | cytosol | 3.2.2.4 | SCA50_RS16585 | -
PUNP1: Purine-Nucleoside Phosphorylase (Adenosine) | Adenosine + phosphate <=> Adenine + alpha-D-Ribose 1-phosphate | cytosol | 2.4.2.1 | SCA50_RS28295 or SCA50_RS18540 | -
PUNP7: Purine-Nucleoside Phosphorylase (Xanthosine) | phosphate + xanthosine <=> alpha-D-Ribose 1-phosphate + Xanthine | cytosol | 2.4.2.-, 2.4.2.1 | SCA50_RS28295 or SCA50_RS18540 | -
AP4AH: Ap4A hydrolase | P(1),P(4)-bis(5-adenosyl) tetraphosphate(4-) + H2O => 2 ADP + 2 H+ | cytosol | 3.6.1.41 | SCA50_RS07330 | -
BPNT: 3, 5-Bisphosphate Nucleotidase | H2O + adenosine 3,5-bismonophosphate(4-) => AMP + phosphate | cytosol | 3.1.3.7, 3.1.3.97 | SCA50_RS27615 | -
CYTDK1: ATPcytidine 5-Phosphotransferase | ATP + Cytidine => ADP + CMP + H+ | cytosol | 2.7.1.213, 2.7.1.48 | SCA50_RS17090 | -
CYTDK2: cytidine kinase (GTP) | Cytidine + GTP => CMP + GDP + H+ | cytosol | 2.7.1.213, 2.7.1.48 | SCA50_RS17090 | -
CYTK1: Cytidylate Kinase (CMP) | ATP + CMP <=> ADP + CDP | cytosol | 2.7.4.14, 2.7.4.25 | SCA50_RS11555 | -
ADK5: adenylate kinase (CTP) | AMP + CTP <=> ADP + CDP | cytosol | - | 904139.4.585_17.peg | -
NDPK3: Nucleoside-Diphosphate Kinase (ATP:CDP) | ATP + CDP <=> ADP + CTP | cytosol | 2.7.4.6 | SCA50_RS19045 | -
DCTPD2: dCTP deaminase | CTP + H2O + H+ => Ammonium + UTP | cytosol | 3.5.4.13 | SCA50_RS17085 | -
CTPS1: CTP Synthase (NH3) | ATP + Ammonium + UTP => ADP + CTP + 2 H+ + phosphate | cytosol | 6.3.4.2 | SCA50_RS20785 | -
RNTR3: ribonucleoside-triphosphate reductase (CTP) | CTP + Reduced thioredoxin => dCTP + H2O + Oxidized thioredoxin | cytosol | 1.17.4.2 | SCA50_RS27745 | -
ADK8: adenylate kinase (dCTP) | AMP + dCTP <=> ADP + dCDP | cytosol | - | 904139.4.585_17.peg | -
CYTK2: Cytidylate Kinase (dCMP) | ATP + dCMP <=> ADP + dCDP | cytosol | 2.7.4.13, 2.7.4.14, 2.7.4.25 | SCA50_RS11555 | -
NDPK7: Nucleoside-Diphosphate Kinase (ATP:dCDP) | ATP + dCDP <=> ADP + dCTP | cytosol | 2.7.4.6 | SCA50_RS19045 | -
DCTPD: dCTP deaminase | dCTP + H2O + H+ => dUTP + Ammonium | cytosol | 3.5.4.13 | SCA50_RS17085 | -
ADK11: adenylate kinase (dUTP) | AMP + dUTP <=> ADP + dUDP | cytosol | - | 904139.4.585_17.peg | -
NDPK6: Nucleoside-Diphosphate Kinase (ATP:dUDP) | ATP + dUDP <=> ADP + dUTP | cytosol | 2.7.4.6 | SCA50_RS19045 | -
CYTDK4: UTPcytidine 5-phosphotransferase | Cytidine + UTP => CMP + H+ + UDP | cytosol | 2.7.1.48 | SCA50_RS17090 | -
NDPK2: Nucleoside-Diphosphate Kinase (ATP:UDP) | ATP + UDP <=> ADP + UTP | cytosol | 2.7.4.6 | 904139.4.1263_16.peg | -
RNTR4: ribonucleoside-triphosphate reductase (UTP) | Reduced thioredoxin + UTP => dUTP + H2O + Oxidized thioredoxin | cytosol | 1.17.4.2 | SCA50_RS27745 | -
UTPATPT: Uridine triphosphate:AMP phosphotransferase | AMP + UTP <=> ADP + UDP | cytosol | 2.7.4.10 | 904139.4.585_17.peg | -
RNDR3: Ribonucleoside-Diphosphate Reductase (CDP) | CDP + Reduced thioredoxin => dCDP + H2O + Oxidized thioredoxin | cytosol | 1.17.4.1 | SCA50_RS17820 or (SCA50_RS20065 and SCA50_RS20075 and SCA50_RS20070) or SCA50_RS17815 | -
DGK1: Deoxyguanylate Kinase (dGMP:ATP) | ATP + dGMP <=> ADP + dGDP | cytosol | 2.7.4.12, 2.7.4.13, 2.7.4.8 | SCA50_RS24545 | -
ADK9: adenylate kinase (dGTP) | AMP + dGTP <=> ADP + dGDP | cytosol | - | 904139.4.585_17.peg | -
NDPK5: Nucleoside-Diphosphate Kinase (ATP:dGDP) | ATP + dGDP <=> ADP + dGTP | cytosol | 2.7.4.6 | SCA50_RS19045 | -
DURIK1: Deoxyuridine Kinase (ATP:Deoxyuridine) | ATP + Deoxyuridine => ADP + dUMP + H+ | cytosol | 2.7.1.145, 2.7.1.21 | SCA50_RS15365 | -
TMDS: Thymidylate Synthase | dUMP + 5,10-Methylenetetrahydrofolate => 7,8-Dihydrofolate + dTMP | cytosol | 2.1.1.45 | 904139.4.1707_20.peg | -
DTMPK: DTMP Kinase | ATP + dTMP => ADP + dTDP | cytosol | 2.7.4.12, 2.7.4.13, 2.7.4.9 | SCA50_RS12595 | -
ADK10: adenylate kinase (dTTP) | AMP + dTTP <=> ADP + dTDP | cytosol | - | 904139.4.585_17.peg | -
NDPK4: Nucleoside-Diphosphate Kinase (ATP:dTDP) | ATP + dTDP <=> ADP + dTTP | cytosol | 2.7.4.6 | SCA50_RS19045 | -
DURIPP: Deoxyuridine Phosphorylase | Deoxyuridine + phosphate <=> 2-Deoxy-D-ribose 1-phosphate + uracil | cytosol | 2.4.2.1, 2.4.2.2, 2.4.2.3, 2.4.2.4 | SCA50_RS28295 | -
GTPDPDP: guanosine-5-triphosphate,3-diphosphate diphosphatase | Guanosine 3-diphosphate 5-triphosphate + H2O => H+ + phosphate + Guanosine 3,5-bis(diphosphate) | cytosol | 3.6.1.40 | SCA50_RS25315 | -
PPGPPDP: guanosine-3,5-bis(diphosphate) 3-diphosphatase | H2O + Guanosine 3,5-bis(diphosphate) => GDP + Diphosphate | cytosol | 3.1.7.2 | SCA50_RS24555 or SCA50_RS20825 | -
INSH: Inosine hydrolase | H2O + Inosine => Hypoxanthine + D-ribose | cytosol | 3.2.2.8 | SCA50_RS07145 | -
NDPK1: Nucleoside-Diphosphate Kinase (ATP:GDP) | ATP + GDP <=> ADP + GTP | cytosol | 2.7.4.6 | SCA50_RS19045 | -
NTD6: 5-Nucleotidase (dAMP) | dAMP(2-) + H2O => 2-deoxyadenosine + phosphate | cytosol | 3.1.3.5, 3.1.3.89 | SCA50_RS09545 or SCA50_RS26215 | -
DADA: Deoxyadenosine Deaminase | 2-deoxyadenosine + H2O + H+ => Deoxyinosine + Ammonium | cytosol | 3.5.4.4 | SCA50_RS14155 | -
NTD7: 5-Nucleotidase (AMP) | AMP + H2O => Adenosine + phosphate | cytosol | 3.1.3.5 | SCA50_RS09545 or SCA50_RS26215 | -
NTD8: 5-Nucleotidase (dGMP) | dGMP + H2O => Deoxyguanosine + phosphate | cytosol | 3.1.3.5, 3.1.3.89 | SCA50_RS09545 or SCA50_RS26215 | -
RNDR1: Ribonucleoside-Diphosphate Reductase (ADP) | ADP + Reduced thioredoxin => dADP + H2O + Oxidized thioredoxin | cytosol | 1.17.4.1 | SCA50_RS17820 or (SCA50_RS20075 and SCA50_RS20070 and SCA50_RS20065) or SCA50_RS17815 | -
ADK7: adenylate kinase (dATP) | AMP + dATP <=> ADP + dADP | cytosol | - | 904139.4.585_17.peg | -
GK2: guanylate kinase (GMPdATP) | dATP + GMP <=> dADP + GDP | cytosol | 2.7.4.8 | SCA50_RS24545 | -
NDPK8: Nucleoside-Diphosphate Kinase (ATP:dADP) | ATP + dADP <=> ADP + dATP | cytosol | 2.7.4.6 | SCA50_RS19045 | -
r0345: ATP:AMP Phosphotransferase Ec:2.7.4.11 | ATP + dAMP(2-) <=> ADP + dADP | cytosol | 2.7.4.11 | SCA50_RS28935 or SCA50_RS09515 | -
RNDR2: Ribonucleoside-Diphosphate Reductase (GDP) | GDP + Reduced thioredoxin => dGDP + H2O + Oxidized thioredoxin | cytosol | 1.17.4.1 | SCA50_RS17820 or (SCA50_RS20070 and SCA50_RS20075 and SCA50_RS20065) or SCA50_RS17815 | -
RNDR4: Ribonucleoside-Diphosphate Reductase (UDP) | Reduced thioredoxin + UDP => dUDP + H2O + Oxidized thioredoxin | cytosol | 1.17.4.1 | SCA50_RS17820 or (SCA50_RS20075 and SCA50_RS20070 and SCA50_RS20065) or SCA50_RS17815 | -
RNTR1: ribonucleoside-triphosphate reductase (ATP) | ATP + Reduced thioredoxin => dATP + H2O + Oxidized thioredoxin | cytosol | 1.17.4.2 | SCA50_RS27745 | -
RNTR2: ribonucleoside-triphosphate reductase (GTP) | GTP + Reduced thioredoxin => dGTP + H2O + Oxidized thioredoxin | cytosol | 1.17.4.2 | SCA50_RS27745 | -
SADT: Sulfate Adenylyltransferase | ATP + H+ + sulfate => 5-adenylyl sulfate(2-) + Diphosphate | cytosol | 2.7.7.4 | 904139.4.1623_9.peg or 904139.4.1624_10.peg | -
ADSK: Adenylyl-Sulfate Kinase | 5-adenylyl sulfate(2-) + ATP => ADP + H+ + Phosphoadenosine phosphosulfate | cytosol | 2.7.1.25 | 904139.4.1622.peg | -
TMDK1: Thymidine Kinase (ATP:Thymidine) | ATP + Thymidine => ADP + dTMP + H+ | cytosol | 2.7.1.145, 2.7.1.21 | SCA50_RS15365 | -
UMPK: UMP Kinase | ATP + UMP <=> ADP + UDP | cytosol | 2.7.4.14, 2.7.4.22, 2.7.4.4 | - | -
ADSS: Adenylosuccinate Synthase | L-aspartate + GTP + IMP => N6-(1,2-Dicarboxyethyl)-AMP + GDP + 2 H+ + phosphate | cytosol | 6.3.4.4 | 904139.4.3233.peg | -
CYTDK3: ITPcytidine 5-phosphotransferase | Cytidine + ITP(3-) => CMP + H+ + IDP(3-) | cytosol | 2.7.4.14 | SCA50_RS11555 | -
NDPK9: Nucleoside-Diphosphate Kinase (ATP:IDP) | ATP + IDP(3-) <=> ADP + ITP(3-) | cytosol | 2.7.4.6 | SCA50_RS19045 | -
GK1: Guanylate Kinase (GMP:ATP) | ATP + GMP <=> ADP + GDP | cytosol | 2.7.4.8 | SCA50_RS24545 | -
GMPR: GMP Reductase | GMP + 2 H+ + NADPH => IMP + NADP+ + Ammonium | cytosol | 1.7.1.7 | 904139.4.156.peg | -
IMPD: IMP Dehydrogenase | H2O + IMP + NAD+ => H+ + NADH + Xanthosine 5-phosphate | cytosol | 1.1.1.205 | 904139.4.1245_19.peg | -
GMPS2: GMP Synthase | ATP + L-glutamine + H2O + Xanthosine 5-phosphate => AMP + L-glutamate + GMP + 2 H+ + Diphosphate | cytosol | 6.3.5.2 | 904139.4.1246_17.peg | -
NTD9: 5-Nucleotidase (GMP) | GMP + H2O => Guanosine + phosphate | cytosol | 3.1.3.5 | SCA50_RS26215 or SCA50_RS09545 | -
GNNUC: Guanosine ribohydrolase | Guanosine + H2O => Guanine + D-ribose | cytosol | 3.2.2.1 | SCA50_RS07145 | -
GSNK: guanosine kinase | ATP + Guanosine => ADP + GMP + H+ | cytosol | 2.7.1.73 | SCA50_RS09530 | -
NTD10: 5-Nucleotidase (XMP) | H2O + Xanthosine 5-phosphate => phosphate + xanthosine | cytosol | 3.1.3.5 | SCA50_RS09545 or SCA50_RS26215 | -
XTSNH: Xanthosine hydrolase | H2O + xanthosine => D-ribose + Xanthine | cytosol | 3.2.2.8 | SCA50_RS07145 | -

Genes: SCA50_RS30185, SCA50_RS27610, 904139.4.585_17.peg, SCA50_RS28935, SCA50_RS09515, SCA50_RS22040, SCA50_RS25440, SCA50_RS21950, 904139.4.1622.peg, 904139.4.3233.peg, SCA50_RS16585, SCA50_RS07330, SCA50_RS27615, SCA50_RS20785, SCA50_RS17090, SCA50_RS11555, SCA50_RS14155, SCA50_RS17085, SCA50_RS24545, SCA50_RS12595, SCA50_RS15365, SCA50_RS28295, 904139.4.156.peg, 904139.4.1246_17.peg, SCA50_RS07145, SCA50_RS09530, SCA50_RS25315, 904139.4.1245_19.peg, SCA50_RS19045, 904139.4.1263_16.peg, SCA50_RS09545, SCA50_RS26215, SCA50_RS24555, SCA50_RS20825, SCA50_RS18540, SCA50_RS17820, SCA50_RS20075, SCA50_RS20070, SCA50_RS20065, SCA50_RS17815, SCA50_RS27745, 904139.4.1623_9.peg, 904139.4.1624_10.peg, 904139.4.1707_20.peg